Caffeine metabolism in an organism or community that the file does not name
Subsystem of S90_minglc_871_04-11-2021 (andreas-wagner-uzh/community-assembly-2022), a genome-scale metabolic model of an organism or community that the file does not name. It holds 5 reactions.
The model file names no subsystems; reactions are grouped by the subsystem or pathway that their identifiers have in BiGG, VMH, KEGG or MetaCyc, so a group may be only a fragment of its pathway.

- NADH + O2 + H+ + 7-Methylxanthine => H2O + NAD + Formaldehyde + xan in the cytosol. rxn07755, no gene assigned.
- NADPH + O2 + H+ + Caffeine => H2O + NADP + Formaldehyde + Theobromine in the cytosol. rxn07746, no gene assigned.
- NADH + O2 + H+ + Theobromine => H2O + NAD + Formaldehyde + 3-Methylxanthine in the cytosol. rxn07753, no gene assigned.
- NADPH + O2 + H+ + 3-Methylxanthine => H2O + NADP + Formaldehyde + xan in the cytosol. rxn07758, no gene assigned.
- NADPH + O2 + H+ + 1-Methylxanthine => H2O + NADP + Formaldehyde + xan in the cytosol. rxn07760, no gene assigned.